Pathway: Metabolic pathways - Thermosphaera aggregans (part 2 of 2)
KEGG pathway tag01100
Organism: Thermosphaera aggregans (Prokaryotes > Archaea > Thermoproteota > Thermosphaera)
The steps and any description are KEGG's general ones. This genome's genes are matched to them by orthology.

## Further reactions
L-2-Aminoadipate <=> 2-Oxoadipate. L-2-Aminoadipate + 2-Oxoglutarate <=> 2-Oxoadipate + L-Glutamate (R01939, EC 2.6.1.39). Catalysed by 2-aminoadipate transaminase: Tagg_0435, Tagg_0692.
Glycine <=> L-Serine. 5,10-Methylenetetrahydrofolate + Glycine + H2O <=> Tetrahydrofolate + L-Serine (R00945, EC 2.1.2.1). Catalysed by glycine hydroxymethyltransferase: Tagg_0406.
Hydroxypyruvate <=> D-Glycerate. D-Glycerate + NAD+ <=> Hydroxypyruvate + NADH + H+ (R01388, EC 1.1.1.26). Catalysed by glyoxylate reductase: Tagg_0793.
alpha-D-Glucose 6-phosphate <=> beta-D-Glucose 6-phosphate (R02739, EC 5.3.1.9). Catalysed by glucose/mannose-6-phosphate isomerase: Tagg_0065.
L-Glutamate <=> L-Glutamyl-tRNA(Glu). tRNA(Glu) + L-Glutamate + ATP <=> L-Glutamyl-tRNA(Glu) + Diphosphate + AMP (R05578, EC 6.1.1.17). Catalysed by glutamyl-tRNA synthetase: Tagg_1385.
2-Phosphoglycolate <=> Glycolate. 2-Phosphoglycolate + H2O <=> Glycolate + Orthophosphate (R01334, EC 3.1.3.18). Catalysed by phosphoglycolate phosphatase: Tagg_0061, Tagg_0483, Tagg_1100; phosphoglycolate phosphatase: Tagg_0060.
Glyoxylate + L-Glutamate <=> 2-Oxoglutarate + Glycine. Glycine + 2-Oxoglutarate <=> Glyoxylate + L-Glutamate (R00372, EC 2.6.1.-). Catalysed by 2-aminoadipate transaminase: Tagg_0435, Tagg_0692.
Glyoxylate <=> Glycine. L-Alanine + Glyoxylate <=> Pyruvate + Glycine (R00369, EC 2.6.1.-). Catalysed by 2-aminoadipate transaminase: Tagg_0435, Tagg_0692.
FMN <=> FAD. ATP + FMN <=> Diphosphate + FAD (R00161, EC 2.7.7.2). Catalysed by FAD synthetase: Tagg_0501.
Adenylyl-[sulfur-carrier protein] <=> Thiocarboxy-[sulfur-carrier protein]. [Enzyme]-S-sulfanylcysteine + Adenylyl-[sulfur-carrier protein] + Reduced acceptor <=> AMP + Thiocarboxy-[sulfur-carrier protein] + [Enzyme]-cysteine + Acceptor (R07461, EC 2.8.1.4). Catalysed by tRNA uracil 4-sulfurtransferase: Tagg_0724.
4-Hydroxy-3-polyprenylbenzoate <=> 2-Polyprenylphenol. 2-Polyprenylphenol + CO2 <=> 4-Hydroxy-3-polyprenylbenzoate (R04985, EC 4.1.1.98). Catalysed by flavin prenyltransferase: Tagg_1180.
N-Succinyl-LL-2,6-diaminoheptanedioate <=> LL-2,6-Diaminoheptanedioate. N-Succinyl-LL-2,6-diaminoheptanedioate + H2O <=> Succinate + LL-2,6-Diaminoheptanedioate (R02734, EC 3.5.1.18). Catalysed by succinyl-diaminopimelate desuccinylase: Tagg_0535.
Nicotinate D-ribonucleotide <=> Deamino-NAD+. ATP + Nicotinate D-ribonucleotide <=> Diphosphate + Deamino-NAD+ (R03005, EC 2.7.7.1). Catalysed by nicotinamide-nucleotide adenylyltransferase: Tagg_0359, Tagg_1254.
Deamino-NAD+ <=> NAD+. ATP + Deamino-NAD+ + Ammonia <=> AMP + Diphosphate + NAD+ (R00189, EC 6.3.1.5). Catalysed by NAD+ synthase: Tagg_0205.
Oxaloacetate <=> L-Aspartate. L-Aspartate + 2-Oxoglutarate <=> Oxaloacetate + L-Glutamate (R00355, EC 2.6.1.1). Catalysed by aspartate aminotransferase: Tagg_0668.
Indoleglycerol phosphate <=> Indole. Indoleglycerol phosphate <=> Indole + D-Glyceraldehyde 3-phosphate (R02340, EC 4.2.1.20). Catalysed by tryptophan synthase beta chain: Tagg_0252.
D-Glyceraldehyde 3-phosphate <=> 3-Phospho-D-glycerate. D-Glyceraldehyde 3-phosphate + NADP+ + H2O <=> 3-Phospho-D-glycerate + NADPH + H+ (R01058, EC 1.2.1.90). Catalysed by glyceraldehyde-3-phosphate dehydrogenase [NAD(P)+]: Tagg_1262.
D-Glyceraldehyde 3-phosphate <=> 3-Phospho-D-glycerate. D-Glyceraldehyde 3-phosphate + NAD+ + H2O <=> 3-Phospho-D-glycerate + NADH + H+ (R10860, EC 1.2.1.90). Catalysed by glyceraldehyde-3-phosphate dehydrogenase [NAD(P)+]: Tagg_1262.
Uracil <=> 5,6-Dihydrouracil. 5,6-Dihydrouracil + NAD+ <=> Uracil + NADH + H+ (R00977, EC 1.3.1.1). Catalysed by dihydropyrimidine dehydrogenase (NAD+) subunit PreA: Tagg_0303.
Thymine <=> (R)-5,6-Dihydrothymine. (R)-5,6-Dihydrothymine + NAD+ <=> Thymine + NADH + H+ (R11026, EC 1.3.1.1). Catalysed by dihydropyrimidine dehydrogenase (NAD+) subunit PreA: Tagg_0303.
ADP-glucose <=> Amylose. ADP-glucose + Amylose <=> ADP + Amylose (R02421, EC 2.4.1.21). Catalysed by starch synthase: Tagg_0641.
dUMP <=> dTMP. 5,10-Methylenetetrahydrofolate + dUMP + NADPH + H+ <=> Tetrahydrofolate + dTMP + NADP+ (R06613, EC 2.1.1.148). Catalysed by thymidylate synthase (FAD): Tagg_0922.
dTMP <=> dTDP. ATP + dTMP <=> ADP + dTDP (R02094, EC 2.7.4.9). Catalysed by dTMP kinase: Tagg_1153.
L-Tyrosine <=> Tyramine. L-Tyrosine <=> Tyramine + CO2 (R00736, EC 4.1.1.25). Catalysed by tyrosine decarboxylase / aspartate 1-decarboxylase: Tagg_0191.
Ammonia <=> L-Glutamine. ATP + L-Glutamate + Ammonia <=> ADP + Orthophosphate + L-Glutamine (R00253, EC 6.3.1.2). Catalysed by glutamine synthetase: Tagg_0520.
Carbamoyl phosphate <=> L-Citrulline. Carbamoyl phosphate + L-Ornithine <=> Orthophosphate + L-Citrulline (R01398, EC 2.1.3.3). Catalysed by ornithine carbamoyltransferase: Tagg_0312.
Indoleglycerol phosphate <=> L-Tryptophan. L-Serine + Indoleglycerol phosphate <=> L-Tryptophan + D-Glyceraldehyde 3-phosphate + H2O (R02722, EC 4.2.1.20). Catalysed by tryptophan synthase beta chain: Tagg_0252.
D-Glyceraldehyde <=> D-Glycerate. D-Glyceraldehyde + H2O + Oxidized ferredoxin <=> D-Glycerate + H+ + Reduced ferredoxin (R08571, EC 1.2.7.5). Catalysed by aldehyde:ferredoxin oxidoreductase: Tagg_0105, Tagg_0120.
L-Tyrosine <=> 3-(4-Hydroxyphenyl)pyruvate. L-Tyrosine + 2-Oxoglutarate <=> 3-(4-Hydroxyphenyl)pyruvate + L-Glutamate (R00734, EC 2.6.1.1). Catalysed by aspartate aminotransferase: Tagg_0668.
L-Aspartate <=> beta-Alanine. L-Aspartate <=> beta-Alanine + CO2 (R00489, EC 4.1.1.11). Catalysed by tyrosine decarboxylase / aspartate 1-decarboxylase: Tagg_0191.
O-Phospho-L-homoserine <=> L-Threonine. O-Phospho-L-homoserine + H2O <=> L-Threonine + Orthophosphate (R01466, EC 4.2.3.1). Catalysed by threonine synthase: Tagg_0014, Tagg_0552, Tagg_1273.
AMP <=> ADP. ATP + AMP <=> 2 ADP (R00127, EC 2.7.4.3). Catalysed by adenylate kinase: Tagg_0707; adenylate kinase: Tagg_0008.
Xanthosine 5'-phosphate <=> GMP. ATP + Xanthosine 5'-phosphate + Ammonia <=> AMP + Diphosphate + GMP (R01230, EC 6.3.5.2). Catalysed by GMP synthase (glutamine-hydrolysing): Tagg_0780.
Xanthosine 5'-phosphate <=> GMP. ATP + Xanthosine 5'-phosphate + L-Glutamine + H2O <=> AMP + Diphosphate + GMP + L-Glutamate (R01231, EC 6.3.5.2). Catalysed by GMP synthase (glutamine-hydrolysing): Tagg_0780.
1D-myo-Inositol 3-phosphate <=> myo-Inositol. 1D-myo-Inositol 3-phosphate + H2O <=> myo-Inositol + Orthophosphate (R01187, EC 3.1.3.25). Catalysed by myo-inositol-1(or 4)-monophosphatase: Tagg_1141.
3'-Phosphoadenylyl sulfate <=> Sulfite. Thioredoxin + 3'-Phosphoadenylyl sulfate <=> Thioredoxin disulfide + Sulfite + Adenosine 3',5'-bisphosphate (R02021, EC 1.8.4.8). Catalysed by phosphoadenosine phosphosulfate reductase: Tagg_0839, Tagg_1210.
UDP-alpha-D-galactose <=> UDP-glucose. UDP-glucose <=> UDP-alpha-D-galactose (R00291, EC 5.1.3.2). Catalysed by UDP-glucose 4-epimerase: Tagg_1211.
Phenylpyruvate <=> L-Phenylalanine. L-Phenylalanine + 2-Oxoglutarate <=> Phenylpyruvate + L-Glutamate (R00694, EC 2.6.1.1). Catalysed by aspartate aminotransferase: Tagg_0668.
4-Aminobutanoate <=> Succinate semialdehyde. 4-Aminobutanoate + 2-Oxoglutarate <=> Succinate semialdehyde + L-Glutamate (R01648, EC 2.6.1.19). Catalysed by 4-aminobutyrate aminotransferase: Tagg_0004, Tagg_0455.
alpha-D-Glucose 6-phosphate <=> D-Glucose 1-phosphate. D-Glucose 1-phosphate <=> alpha-D-Glucose 6-phosphate (R00959, EC 5.4.2.2). Catalysed by phosphomannomutase / phosphoglucomutase: Tagg_0185, Tagg_0458.
O-Acetyl-L-serine + Hydrogen sulfide <=> L-Cysteine. O-Acetyl-L-serine + Hydrogen sulfide <=> L-Cysteine + Acetate (R00897, EC 2.5.1.47, 2.5.1.65). Catalysed by cysteine synthase: Tagg_0239; cysteine synthase / O-phosphoserine sulfhydrylase / cystathionine beta-synthase: Tagg_1314.
Ubiquinone + NADH + H+ => Ubiquinol + NAD+. Ubiquinone + NADH + H+ + 4 H+ <=> Ubiquinol + NAD+ + 4 H+ (R11945, EC 7.1.1.2). Catalysed by NADH-quinone oxidoreductase subunit D: Tagg_1027; NADH-quinone oxidoreductase subunit H: Tagg_0636; NADH-quinone oxidoreductase subunit I: Tagg_0627; NADH-quinone oxidoreductase subunit M: Tagg_0056.
D-Ribose 5-phosphate <=> 5-Phospho-alpha-D-ribose 1-diphosphate. ATP + D-Ribose 5-phosphate <=> AMP + 5-Phospho-alpha-D-ribose 1-diphosphate (R01049, EC 2.7.6.1). Catalysed by ribose-phosphate pyrophosphokinase: Tagg_0139.
(Glc)3 (GlcNAc)2 (Man)9 (PP-Dol)1 + Protein asparagine <=> Dolichyl diphosphate + (Glc)3 (GlcNAc)2 (Man)9 (Asn)1. Protein asparagine + G00008 <=> Dolichyl diphosphate + G00009 (R05976, EC 2.4.99.18). Catalysed by dolichyl-diphosphooligosaccharide---protein glycosyltransferase: Tagg_0313.
ADP + Orthophosphate <=> ATP + H2O. ATP + H2O <=> ADP + Orthophosphate (R00086, EC 3.6.1.15). Catalysed by nucleoside-triphosphatase: Tagg_0153.
D-Ribose 5-phosphate + D-Glyceraldehyde 3-phosphate + L-Glutamine <=> Pyridoxal phosphate. D-Ribose 5-phosphate + D-Glyceraldehyde 3-phosphate + L-Glutamine <=> Pyridoxal phosphate + L-Glutamate + 3 H2O + Orthophosphate (R10089, EC 4.3.3.6). Catalysed by pyridoxal 5'-phosphate synthase pdxS subunit: Tagg_0016; pyridoxal 5'-phosphate synthase pdxT subunit: Tagg_0015.
2-Oxoadipate <=> Glutaryl-CoA. 2-Oxoadipate + CoA + NAD+ <=> Glutaryl-CoA + CO2 + NADH + H+ (R01933, EC 1.2.1.-). Catalysed by dihydrolipoyl dehydrogenase: Tagg_0410.
Octanoic acid <=> [Lipoyl-carrier protein E2]-N6-octanoyl-L-lysine. ATP + Octanoic acid + Lipoyl-carrier protein E2 <=> [Lipoyl-carrier protein E2]-N6-octanoyl-L-lysine + AMP + Diphosphate (R12429, EC 6.3.1.20). Catalysed by lipoate---protein ligase: Tagg_0783.
Retinol <=> Retinal. Retinol + NAD+ <=> Retinal + NADH + H+ (R02124, EC 1.1.1.1). Catalysed by alcohol dehydrogenase, propanol-preferring: Tagg_0918.
3-Oxopropanoate <=> beta-Alanine. beta-Alanine + 2-Oxoglutarate <=> 3-Oxopropanoate + L-Glutamate (R00908, EC 2.6.1.19). Catalysed by 4-aminobutyrate aminotransferase: Tagg_0004, Tagg_0455.
2-Oxoglutarate <=> L-Glutamate. 2 L-Glutamate + NADP+ <=> L-Glutamine + 2-Oxoglutarate + NADPH + H+ (R00114, EC 1.4.1.13). Catalysed by glutamate synthase (NADPH) small chain: Tagg_0059.
2-Oxoglutarate <=> L-Glutamate. L-Glutamate + NAD+ + H2O <=> 2-Oxoglutarate + Ammonia + NADH + H+ (R00243, EC 1.4.1.3). Catalysed by glutamate dehydrogenase (NAD(P)+): Tagg_1073.
(4R)-4-Hydroxy-2-oxoglutarate <=> L-erythro-4-Hydroxyglutamate. L-erythro-4-Hydroxyglutamate + 2-Oxoglutarate <=> (4R)-4-Hydroxy-2-oxoglutarate + L-Glutamate (R05052, EC 2.6.1.1). Catalysed by aspartate aminotransferase: Tagg_0668.
Glycine <=> L-2-Amino-3-oxobutanoic acid. Acetyl-CoA + Glycine <=> CoA + L-2-Amino-3-oxobutanoic acid (R00371, EC 2.3.1.29). Catalysed by glycine C-acetyltransferase: Tagg_1095.
Ammonia <=> Carbamoyl phosphate. ATP + Ammonia + HCO3- <=> ADP + Carbamoyl phosphate + H2O (R00150, EC 2.7.2.2). Catalysed by carbamate kinase: Tagg_0307.
Acetate <=> Acetyl-CoA. ATP + Acetate + CoA <=> ADP + Acetyl-CoA + Orthophosphate (R00229, EC 6.2.1.13). Catalysed by acetate---CoA ligase (ADP-forming) subunit alpha: Tagg_0142, Tagg_0726; acetate---CoA ligase (ADP-forming) subunit beta: Tagg_0143, Tagg_0340.
L-Cysteate <=> 3-Sulfopyruvate. L-Cysteate + 2-Oxoglutarate <=> 3-Sulfopyruvate + L-Glutamate (R02433, EC 2.6.1.1). Catalysed by aspartate aminotransferase: Tagg_0668.
3-Sulfinylpyruvate <=> 3-Sulfino-L-alanine. 3-Sulfino-L-alanine + 2-Oxoglutarate <=> 3-Sulfinylpyruvate + L-Glutamate (R02619, EC 2.6.1.1). Catalysed by aspartate aminotransferase: Tagg_0668.
Mercaptopyruvate <=> L-Cysteine. L-Cysteine + 2-Oxoglutarate <=> Mercaptopyruvate + Glutamate (R00896, EC 2.6.1.1). Catalysed by aspartate aminotransferase: Tagg_0668.
Phosphoenolpyruvate <=> Pyruvate. Nucleoside triphosphate + Pyruvate <=> NDP + Phosphoenolpyruvate (R02320, EC 2.7.1.40). Catalysed by pyruvate kinase: Tagg_1237.
Glyoxylate <=> Glycolate. Glycolate + NAD+ <=> Glyoxylate + NADH + H+ (R00717, EC 1.1.1.26). Catalysed by glyoxylate reductase: Tagg_0793.
2-Oxoglutarate <=> Succinyl-CoA. 2-Oxoglutarate + CoA + NAD+ <=> Succinyl-CoA + CO2 + NADH + H+ (R08549, EC 1.2.1.105). Catalysed by dihydrolipoyl dehydrogenase: Tagg_0410.
(S)-3-Hydroxyisobutyrate <=> (S)-Methylmalonate semialdehyde. (S)-3-Hydroxyisobutyrate + NAD+ <=> (S)-Methylmalonate semialdehyde + NADH + H+ (R05066, EC 1.1.1.31). Catalysed by 3-hydroxyisobutyrate dehydrogenase: Tagg_1134.
Itaconate <=> Itaconyl-CoA. ATP + Itaconate + CoA <=> ADP + Orthophosphate + Itaconyl-CoA (R02404, EC 6.2.1.5). Catalysed by succinyl-CoA synthetase alpha subunit: Tagg_1019; succinyl-CoA synthetase beta subunit: Tagg_1018.
GDP <=> GTP. GTP + Pyruvate <=> GDP + Phosphoenolpyruvate (R00430, EC 2.7.1.40). Catalysed by pyruvate kinase: Tagg_1237.
GTP <=> 3',5'-Cyclic GMP. GTP <=> 3',5'-Cyclic GMP + Diphosphate (R00434, EC 4.6.1.1). Catalysed by adenylate cyclase, class 2: Tagg_0097.
3',5'-Cyclic GMP <=> GMP. 3',5'-Cyclic GMP + H2O <=> GMP (R01234, EC 3.1.4.17). Catalysed by 3',5'-cyclic-nucleotide phosphodiesterase: Tagg_0376, Tagg_0639.
dGTP <=> dGMP. dGTP + H2O <=> dGMP + Diphosphate (R01855, EC 3.6.1.-). Catalysed by XTP/dITP diphosphohydrolase: Tagg_1368.
GTP <=> 7,8-Dihydroneopterin 2',3'-cyclic phosphate. GTP + H2O <=> 7,8-Dihydroneopterin 2',3'-cyclic phosphate + Formate + Diphosphate (R10348, EC 3.5.4.39). Catalysed by GTP cyclohydrolase IV: Tagg_0592.
GTP <=> dGTP. GTP + Formate <=> dGTP + CO2 + H2O (R11633, EC 1.1.98.6). Catalysed by ribonucleoside-triphosphate reductase (formate): Tagg_0925.
Folinic acid <=> 5,10-Methenyltetrahydrofolate. ATP + Folinic acid + H+ <=> ADP + Orthophosphate + 5,10-Methenyltetrahydrofolate (R02301, EC 6.3.3.2). Catalysed by 5-formyltetrahydrofolate cyclo-ligase: Tagg_1069.
Adenylyl sulfate <=> P1,P4-Bis(5'-adenosyl)tetraphosphate. Adenylyl sulfate + ATP <=> Sulfate + P1,P4-Bis(5'-adenosyl)tetraphosphate (R01618, EC 2.7.7.53). Catalysed by ATP adenylyltransferase: Tagg_0765.
P1,P4-Bis(5'-adenosyl)tetraphosphate <=> ADP. ADP + ATP <=> Orthophosphate + P1,P4-Bis(5'-adenosyl)tetraphosphate (R00126, EC 2.7.7.53). Catalysed by ATP adenylyltransferase: Tagg_0765.
ATP <=> 3',5'-Cyclic AMP. ATP <=> 3',5'-Cyclic AMP + Diphosphate (R00089, EC 4.6.1.1). Catalysed by adenylate cyclase, class 2: Tagg_0097.
3',5'-Cyclic AMP <=> AMP. 3',5'-Cyclic AMP + H2O <=> AMP (R00191, EC 3.1.4.17). Catalysed by 3',5'-cyclic-nucleotide phosphodiesterase: Tagg_0376, Tagg_0639.
dATP <=> dADP. dATP + Pyruvate <=> dADP + Phosphoenolpyruvate (R01138, EC 2.7.1.40). Catalysed by pyruvate kinase: Tagg_1237.
dADP <=> dAMP. ATP + dAMP <=> ADP + dADP (R01547, EC 2.7.4.3). Catalysed by adenylate kinase: Tagg_0707; adenylate kinase: Tagg_0008.
ATP <=> dATP. ATP + Formate <=> dATP + CO2 + H2O (R11634, EC 1.1.98.6). Catalysed by ribonucleoside-triphosphate reductase (formate): Tagg_0925.
Hypoxanthine <=> Adenine. Adenine + H2O <=> Hypoxanthine + Ammonia (R01244, EC 3.5.4.2). Catalysed by adenine deaminase: Tagg_0272.
2-Oxobutanoate <=> Propanoyl-CoA. 2 Oxidized ferredoxin + 2-Oxobutanoate + CoA <=> 2 Reduced ferredoxin + Propanoyl-CoA + CO2 + 2 H+ (R01199, EC 1.2.7.1). Catalysed by pyruvate ferredoxin oxidoreductase alpha subunit: Tagg_0387, Tagg_0827; pyruvate ferredoxin oxidoreductase beta subunit: Tagg_0386, Tagg_0826; pyruvate ferredoxin oxidoreductase delta subunit: Tagg_0388, Tagg_0828; pyruvate ferredoxin oxidoreductase gamma subunit: Tagg_0389, Tagg_0829.
D-Fructose 1-phosphate <=> Glycerone phosphate. D-Fructose 1-phosphate <=> Glycerone phosphate + D-Glyceraldehyde (R02568, EC 4.1.2.13). Catalysed by fructose 1,6-bisphosphate aldolase/phosphatase: Tagg_1241; fructose-bisphosphate aldolase, class I: Tagg_0554.
beta-D-Glucose <=> beta-D-Glucose 6-phosphate. ATP + beta-D-Glucose <=> ADP + beta-D-Glucose 6-phosphate (R01600, EC 2.7.1.2). Catalysed by glucokinase: Tagg_0486.
Cytidine <=> Uridine. Cytidine + H2O <=> Uridine + Ammonia (R01878, EC 3.5.4.5). Catalysed by cytidine deaminase: Tagg_0550.
CDP <=> CMP. ATP + CMP <=> ADP + CDP (R00512, EC 2.7.4.25). Catalysed by CMP/dCMP kinase: Tagg_0873.
dCTP <=> dUTP. dCTP + H2O <=> dUTP + Ammonia (R02325, EC 3.5.4.13). Catalysed by dCTP deaminase: Tagg_0921.
dUDP <=> dUMP. ATP + dUMP <=> ADP + dUDP (R02098, EC 2.7.4.9). Catalysed by dTMP kinase: Tagg_1153.
dUTP <=> UTP. UTP + Formate <=> dUTP + CO2 + H2O (R11635, EC 1.1.98.6). Catalysed by ribonucleoside-triphosphate reductase (formate): Tagg_0925.
CTP <=> dCTP. CTP + Formate <=> dCTP + CO2 + H2O (R11636, EC 1.1.98.6). Catalysed by ribonucleoside-triphosphate reductase (formate): Tagg_0925.
L-Serine <=> L-Cysteine. L-Serine + Hydrogen sulfide <=> L-Cysteine + H2O (R00891, EC 4.2.1.22). Catalysed by cysteine synthase / O-phosphoserine sulfhydrylase / cystathionine beta-synthase: Tagg_1314.
L-Serine <=> 5,10-Methylenetetrahydromethanopterin. L-Serine + 5,6,7,8-Tetrahydromethanopterin <=> 5,10-Methylenetetrahydromethanopterin + Glycine + H2O (R09099, EC 2.1.2.1). Catalysed by glycine hydroxymethyltransferase: Tagg_0406.
alpha-D-Ribose 1-phosphate <=> D-Ribose 5-phosphate (R01057, EC 5.4.2.2, 5.4.2.7). Catalysed by phosphomannomutase / phosphoglucomutase: Tagg_0185, Tagg_0458; phosphopentomutase: Tagg_0382.
UMP <=> Uracil. UMP + Diphosphate <=> Uracil + 5-Phospho-alpha-D-ribose 1-diphosphate (R00966, EC 2.4.2.9). Catalysed by uracil phosphoribosyltransferase: Tagg_0329, Tagg_1198.
Riboflavin <=> FMN. CTP + Riboflavin <=> CDP + FMN (R08574, EC 2.7.1.161). Catalysed by riboflavin kinase, archaea type: Tagg_0106.
Thiamin diphosphate <=> Thiamin monophosphate. Thiamin diphosphate + H2O <=> Thiamin monophosphate + Orthophosphate (R00615, EC 3.6.1.15). Catalysed by nucleoside-triphosphatase: Tagg_0153.
Thiamin diphosphate <=> Thiamin triphosphate. Thiamin diphosphate + ADP <=> Thiamin triphosphate + AMP (R11319, EC 2.7.4.3). Catalysed by adenylate kinase: Tagg_0707.
Inositol 1-phosphate <=> myo-Inositol. Inositol 1-phosphate + H2O <=> myo-Inositol + Orthophosphate (R01185, EC 3.1.3.25). Catalysed by myo-inositol-1(or 4)-monophosphatase: Tagg_1141.
Undecaprenyl-diphospho-N-acetylmuramoyl-L-alanyl-D-glutamyl-meso-2,6-diaminopimeloyl-D-alanyl-D-alanine <=> Undecaprenyl-diphospho-N-acetylmuramoyl-(N-acetylglucosamine)-L-alanyl-D-glutamyl-meso-2,6-diaminopimeloyl-D-alanyl-D-alanine. Undecaprenyl-diphospho-N-acetylmuramoyl-L-alanyl-D-glutamyl-meso-2,6-diaminopimeloyl-D-alanyl-D-alanine + UDP-N-acetyl-alpha-D-glucosamine <=> Undecaprenyl-diphospho-N-acetylmuramoyl-(N-acetylglucosamine)-L-alanyl-D-glutamyl-meso-2,6-diaminopimeloyl-D-alanyl-D-alanine + UDP (R05032, EC 2.4.1.227). Catalysed by UDP-N-acetylglucosamine--N-acetylmuramyl-(pentapeptide) pyrophosphoryl-undecaprenol N-acetylglucosamine transferase: Tagg_0948.
Nicotinate D-ribonucleotide <=> Nicotinate. Nicotinate D-ribonucleotide + Diphosphate + ADP + Orthophosphate <=> Nicotinate + 5-Phospho-alpha-D-ribose 1-diphosphate + ATP + H2O + H+ (R01724, EC 6.3.4.21). Catalysed by nicotinate phosphoribosyltransferase: Tagg_0730.
NAD+ <=> NADP+. ATP + NAD+ <=> ADP + NADP+ (R00104, EC 2.7.1.23). Catalysed by NAD+ kinase: Tagg_0996.
dGDP <=> dGTP. dGTP + Pyruvate <=> dGDP + Phosphoenolpyruvate (R01858, EC 2.7.1.40). Catalysed by pyruvate kinase: Tagg_1237.
dCDP <=> dCMP. ATP + dCMP <=> ADP + dCDP (R01665, EC 2.7.4.25). Catalysed by CMP/dCMP kinase: Tagg_0873.
Indole <=> L-Tryptophan. L-Serine + Indole <=> L-Tryptophan + H2O (R00674, EC 4.2.1.20). Catalysed by tryptophan synthase beta chain: Tagg_0252.
O-Phospho-L-serine <=> L-Cysteine. O-Phospho-L-serine + Hydrogen sulfide <=> L-Cysteine + Orthophosphate (R07274, EC 2.5.1.47, 2.5.1.65). Catalysed by cysteine synthase: Tagg_0239; cysteine synthase / O-phosphoserine sulfhydrylase / cystathionine beta-synthase: Tagg_1314.
O-Phospho-L-serine <=> L-Serine. ADP + L-Serine <=> AMP + O-Phospho-L-serine (R12342, EC 2.7.1.226). Catalysed by L-serine kinase (ADP): Tagg_1147.
Biotin <=> Biotinyl-5'-AMP. ATP + Biotin <=> Diphosphate + Biotinyl-5'-AMP (R01074, EC 6.3.4.15). Catalysed by BirA family transcriptional regulator, biotin operon repressor / biotin---[acetyl-CoA-carboxylase] ligase: Tagg_0357.
Biotinyl-5'-AMP <=> Holo-[carboxylase]. Biotinyl-5'-AMP + Apo-[carboxylase] <=> AMP + Holo-[carboxylase] (R05145, EC 6.3.4.15). Catalysed by BirA family transcriptional regulator, biotin operon repressor / biotin---[acetyl-CoA-carboxylase] ligase: Tagg_0357.
Starch <=> Dextrin. Starch <=> Dextrin + Maltose (R02112, EC 3.2.1.1, 3.2.1.133). Catalysed by cyclomaltodextrinase / maltogenic alpha-amylase / neopullulanase: Tagg_0445, Tagg_0897; alpha-amylase: Tagg_0643.
Cyclomaltodextrin <=> Maltodextrin. Cyclomaltodextrin + H2O <=> Maltodextrin (R03122, EC 3.2.1.54). Catalysed by cyclomaltodextrinase / maltogenic alpha-amylase / neopullulanase: Tagg_0445, Tagg_0897.
Maltodextrin <=> Maltose. Maltodextrin + H2O <=> Maltose (R11262, EC 3.2.1.1, 3.2.1.133). Catalysed by cyclomaltodextrinase / maltogenic alpha-amylase / neopullulanase: Tagg_0445, Tagg_0897; alpha-amylase: Tagg_0643.
Maltose <=> D-Glucose. Amylose + n D-Glucose <=> n Maltose (R05196, EC 2.4.1.25). Catalysed by 4-alpha-glucanotransferase: Tagg_0642.
Maltose <=> alpha-Maltose 1-phosphate. ATP + Maltose <=> ADP + alpha-Maltose 1-phosphate (R09945, EC 2.7.1.175). Catalysed by maltokinase: Tagg_0644.
Reduced FMN <=> Prenylated FMNH2. Dimethylallyl phosphate + Reduced FMN <=> Prenylated FMNH2 + Orthophosphate (R11225, EC 2.5.1.129). Catalysed by flavin prenyltransferase: Tagg_1180.
Propanoate <=> Propanoyl-CoA. ATP + Propanoate + CoA <=> ADP + Orthophosphate + Propanoyl-CoA (R00920, EC 6.2.1.13). Catalysed by acetate---CoA ligase (ADP-forming) subunit alpha: Tagg_0142, Tagg_0726; acetate---CoA ligase (ADP-forming) subunit beta: Tagg_0143, Tagg_0340.
myo-Inositol 4-phosphate <=> myo-Inositol. myo-Inositol 4-phosphate + H2O <=> myo-Inositol + Orthophosphate (R01186, EC 3.1.3.25). Catalysed by myo-inositol-1(or 4)-monophosphatase: Tagg_1141.
3,4-Dihydroxymandelaldehyde <=> 3,4-Dihydroxyphenylethyleneglycol. 3,4-Dihydroxyphenylethyleneglycol + NAD+ <=> 3,4-Dihydroxymandelaldehyde + NADH + H+ (R04880, EC 1.1.1.1). Catalysed by alcohol dehydrogenase, propanol-preferring: Tagg_0918.
Lactose <=> alpha-D-Glucose + D-Galactose. Lactose + H2O <=> alpha-D-Glucose + D-Galactose (R01678, EC 3.2.1.23). Catalysed by beta-galactosidase: Tagg_1110.
[Glycine cleavage system H]-N6-octanoyl-L-lysine <=> Dihydrolipoylprotein (R12691). Catalysed by lipoyl synthase: Tagg_0781; lipoyl synthase: Tagg_0782.
D-Glucose 6-phosphate <=> D-Glucose. ATP + D-Glucose <=> ADP + D-Glucose 6-phosphate (R00299, EC 2.7.1.2). Catalysed by glucokinase: Tagg_0486.
D-Glucose 6-phosphate <=> D-Fructose 6-phosphate (R00771, EC 5.3.1.9). Catalysed by glucose/mannose-6-phosphate isomerase: Tagg_0065.
D-Glucose 6-phosphate <=> 1D-myo-Inositol 3-phosphate (R07324, EC 5.5.1.4). Catalysed by myo-inositol-1-phosphate synthase: Tagg_0706.
Lactosylceramide <=> Glucosylceramide. Lactosylceramide + H2O <=> Glucosylceramide + D-Galactose (R03355, EC 3.2.1.23). Catalysed by beta-galactosidase: Tagg_1110.
Glutathione <=> Cys-Gly. Glutathione + H2O <=> Cys-Gly + L-Glutamate (R00494, EC 3.4.19.13). Catalysed by gamma-glutamyltranspeptidase / glutathione hydrolase: Tagg_0599.
Glutathione <=> (5-L-Glutamyl)-L-amino acid. Glutathione + L-Amino acid <=> Cys-Gly + (5-L-Glutamyl)-L-amino acid (R01262, EC 2.3.2.2). Catalysed by gamma-glutamyltranspeptidase / glutathione hydrolase: Tagg_0599.
R-S-Glutathione <=> R-S-Cysteinylglycine. R-S-Glutathione + H2O <=> R-S-Cysteinylglycine + L-Glutamate (R03916, EC 2.3.2.2). Catalysed by gamma-glutamyltranspeptidase / glutathione hydrolase: Tagg_0599.
L-Fuculose 1-phosphate <=> Glycerone phosphate. L-Fuculose 1-phosphate <=> Glycerone phosphate + (S)-Lactaldehyde (R02262, EC 4.1.2.17). Catalysed by L-fuculose-phosphate aldolase: Tagg_0528.
L-Asparagine <=> L-Aspartate. L-Asparagine + H2O <=> L-Aspartate + Ammonia (R00485, EC 3.5.1.1). Catalysed by L-asparaginase / beta-aspartyl-peptidase: Tagg_0484.
ITP <=> IDP. ITP + H2O <=> IDP + Orthophosphate (R00719, EC 3.6.1.73). Catalysed by inosine/xanthosine triphosphatase: Tagg_0325.
ITP <=> IMP. ITP + H2O <=> IMP + Diphosphate (R00720, EC 3.6.1.66). Catalysed by XTP/dITP diphosphohydrolase: Tagg_1368.
Ethanol <=> Acetaldehyde. Ethanol + NAD+ <=> Acetaldehyde + NADH + H+ (R00754, EC 1.1.1.1). Catalysed by alcohol dehydrogenase, propanol-preferring: Tagg_0918.
Dolichyl phosphate D-mannose <=> GDP-mannose + Dolichyl phosphate. GDP-mannose + Dolichyl phosphate <=> GDP + Dolichyl phosphate D-mannose (R01009, EC 2.4.1.83). Catalysed by dolichol-phosphate mannosyltransferase: Tagg_0209, Tagg_0548.
D-Ribose <=> D-Ribose 5-phosphate. ATP + D-Ribose <=> ADP + D-Ribose 5-phosphate (R01051, EC 2.7.1.15). Catalysed by ribokinase: Tagg_0735.
ADP-ribose <=> D-Ribose 5-phosphate. ADP-ribose + H2O <=> AMP + D-Ribose 5-phosphate (R01054, EC 3.6.1.13, 3.6.1.-). Catalysed by ADP-ribose diphosphatase: Tagg_0090.
Nicotinamide D-ribonucleotide <=> NAD+. ATP + Nicotinamide D-ribonucleotide <=> Diphosphate + NAD+ (R00137, EC 2.7.7.1). Catalysed by nicotinamide-nucleotide adenylyltransferase: Tagg_0359, Tagg_1254.
Deoxycytidine <=> Deoxyuridine. Deoxycytidine + H2O <=> Deoxyuridine + Ammonia (R02485, EC 3.5.4.5). Catalysed by cytidine deaminase: Tagg_0550.
Deoxyuridine <=> Uracil. Deoxyuridine + Orthophosphate <=> Uracil + 2-Deoxy-D-ribose 1-phosphate (R02484, EC 2.4.2.3). Catalysed by uridine phosphorylase: Tagg_0734.
beta-D-Fructose 6-phosphate <=> alpha-D-Glucose 6-phosphate. alpha-D-Glucose 6-phosphate <=> beta-D-Fructose 6-phosphate (R02740, EC 5.3.1.9). Catalysed by glucose/mannose-6-phosphate isomerase: Tagg_0065.
2-Deoxy-D-ribose 1-phosphate <=> 2-Deoxy-D-ribose 5-phosphate (R02749, EC 5.4.2.7). Catalysed by phosphopentomutase: Tagg_0382.
2-Deoxy-D-ribose 5-phosphate <=> D-Glyceraldehyde 3-phosphate. 2-Deoxy-D-ribose 5-phosphate <=> D-Glyceraldehyde 3-phosphate + Acetaldehyde (R01066, EC 4.1.2.4). Catalysed by deoxyribose-phosphate aldolase: Tagg_0404.
2-Deoxy-D-ribose 5-phosphate <=> Deoxyribose. 2-Deoxy-D-ribose 5-phosphate + ADP <=> Deoxyribose + ATP (R02750, EC 2.7.1.15). Catalysed by ribokinase: Tagg_0735.
MurAc(oyl-L-Ala-D-gamma-Glu-L-Lys-D-Ala-D-Ala)-diphospho-undecaprenol <=> Undecaprenyl-diphospho-N-acetylmuramoyl-(N-acetylglucosamine)-L-alanyl-gamma-D-glutamyl-L-lysyl-D-alanyl-D-alanine. MurAc(oyl-L-Ala-D-gamma-Glu-L-Lys-D-Ala-D-Ala)-diphospho-undecaprenol + UDP-N-acetyl-alpha-D-glucosamine <=> Undecaprenyl-diphospho-N-acetylmuramoyl-(N-acetylglucosamine)-L-alanyl-gamma-D-glutamyl-L-lysyl-D-alanyl-D-alanine + UDP (R05662, EC 2.4.1.227). Catalysed by UDP-N-acetylglucosamine--N-acetylmuramyl-(pentapeptide) pyrophosphoryl-undecaprenol N-acetylglucosamine transferase: Tagg_0948.
XTP <=> Xanthosine 5'-phosphate. XTP + H2O <=> Xanthosine 5'-phosphate + Diphosphate (R02720, EC 3.6.1.66). Catalysed by XTP/dITP diphosphohydrolase: Tagg_1368.
Carbamate <=> Carbamoyl phosphate. ATP + Carbamate <=> ADP + Carbamoyl phosphate (R01395, EC 2.7.2.2). Catalysed by carbamate kinase: Tagg_0307.
L-Selenocysteine <=> L-Alanine + Hydrogen selenide. L-Selenocysteine + Reduced acceptor <=> Hydrogen selenide + L-Alanine + Acceptor (R03599, EC 4.4.1.16). Catalysed by cysteine desulfurase / selenocysteine lyase: Tagg_0269.
Glutaminyl-tRNA <=> L-Glutamyl-tRNA(Gln). Glutaminyl-tRNA + L-Glutamate + Orthophosphate + ADP <=> L-Glutamyl-tRNA(Gln) + L-Glutamine + ATP + H2O (R03905, EC 6.3.5.7). Catalysed by glutamyl-tRNA(Gln) amidotransferase subunit E: Tagg_0160; glutamyl-tRNA(Gln) amidotransferase subunit D: Tagg_0159.
L-Selenomethionine <=> Selenomethionyl-tRNA(Met). ATP + L-Selenomethionine + tRNA(Met) <=> AMP + Diphosphate + Selenomethionyl-tRNA(Met) (R04773, EC 6.1.1.10). Catalysed by methionyl-tRNA synthetase: Tagg_0487.
trans-3-Chloroallyl aldehyde <=> trans-3-Chloro-2-propene-1-ol. trans-3-Chloro-2-propene-1-ol + NAD+ <=> trans-3-Chloroallyl aldehyde + NADH + H+ (R05233, EC 1.1.1.1). Catalysed by alcohol dehydrogenase, propanol-preferring: Tagg_0918.
cis-3-Chloroallyl aldehyde <=> cis-3-Chloro-2-propene-1-ol. cis-3-Chloro-2-propene-1-ol + NAD+ <=> cis-3-Chloroallyl aldehyde + NADH + H+ (R05234, EC 1.1.1.1). Catalysed by alcohol dehydrogenase, propanol-preferring: Tagg_0918.
(R)-Lipoate <=> Lipoyl-AMP. ATP + (R)-Lipoate <=> Diphosphate + Lipoyl-AMP (R07770, EC 6.3.1.20). Catalysed by lipoate---protein ligase: Tagg_0783.
(R)-Lipoate <=> Enzyme N6-(lipoyl)lysine. ATP + (R)-Lipoate + [Lipoyl-carrier protein]-L-lysine <=> Protein N6-(lipoyl)lysine + AMP + Diphosphate (R11143, EC 6.3.1.20). Catalysed by lipoate---protein ligase: Tagg_0783.
(R)-Lipoate <=> Lipoylprotein. ATP + (R)-Lipoate + Glycine cleavage system H <=> Lipoylprotein + AMP + Diphosphate (R12433, EC 6.3.1.20). Catalysed by lipoate---protein ligase: Tagg_0783.
Dihydrolipoate <=> Dihydrolipoyl-AMP. ATP + Dihydrolipoate <=> Dihydrolipoyl-AMP + Diphosphate (R12434). Catalysed by lipoate---protein ligase: Tagg_0783.

## Other genes on the map
Tagg_0085: hypothetical protein [K02107]
Tagg_0079: H(+)-transporting two-sector ATPase [K02117; EC 7.1.2.2, 7.2.2.1]
Tagg_0078: H(+)-transporting two-sector ATPase [K02118]
Tagg_0087: V-type ATPase, [K02120]
subunit: V/A-type H+/Na+-transporting ATPase subunit D [K02120]
Tagg_0082: H+transporting two-sector ATPase E subunit [K02121]
Tagg_0084: V-type ATPase 116 kDa subunit [K02123]
Tagg_0083: hypothetical protein [K02124]

## Modules complete in this genome
Serine biosynthesis, glycerate-3P => serine (M00020)
C10-C20 isoprenoid biosynthesis, bacteria (M00364)
C10-C20 isoprenoid biosynthesis, archaea (M00365)
Methionine degradation (M00035)
Polyamine biosynthesis, arginine => agmatine => putrescine => spermidine (M00133)
Glycolysis, core module involving three-carbon compounds (M00002)
Gluconeogenesis, oxaloacetate => fructose-6P (M00003)
PRPP biosynthesis, ribose-5P => PRPP (M00005)
Glycine cleavage system (M00621)
Pentose phosphate pathway, archaea, fructose-6P => ribose-5P (M00580)
Pyruvate oxidation, pyruvate => acetyl-CoA (M00307)
C5 isoprenoid biosynthesis, mevalonate pathway, archaea (M00849)
dTDP-L-Rha biosynthesis, Glc-1P => dTDP-L-Rha (M00793)
Molybdenum cofactor biosynthesis, GTP => molybdenum cofactor (M00880)
Pentose bisphosphate pathway (nucleoside degradation), archaea, nucleoside/NMP => 3-PGA/glycerone phosphate (M00968)
Pyridoxal phosphate biosynthesis, R5P + glyceraldehyde-3P + glutamine => pyridoxal-P (M00916)
Thiamine salvage pathway, HMP/HET => TMP (M00899)
GDP-Man biosynthesis, Fru-6P => GDP-Man (M01000)

## Related pathways
Glycolysis / Gluconeogenesis; Citrate cycle (TCA cycle); Pentose phosphate pathway; Fructose and mannose metabolism; Galactose metabolism; Fatty acid degradation; Oxidative phosphorylation; Arginine biosynthesis; Purine metabolism; Pyrimidine metabolism; Alanine, aspartate and glutamate metabolism; Glycine, serine and threonine metabolism; Cysteine and methionine metabolism; Valine, leucine and isoleucine degradation; Lysine biosynthesis; Lysine degradation; Arginine and proline metabolism; Tyrosine metabolism; Benzoate degradation; Tryptophan metabolism; Phenylalanine, tyrosine and tryptophan biosynthesis; beta-Alanine metabolism; Selenocompound metabolism; Cyanoamino acid metabolism; Glutathione metabolism; Starch and sucrose metabolism; Other glycan degradation; Amino sugar and nucleotide sugar metabolism; Streptomycin biosynthesis; Polyketide sugar unit biosynthesis; Acarbose and validamycin biosynthesis; Exopolysaccharide biosynthesis; Inositol phosphate metabolism; Glycerophospholipid metabolism; Pyruvate metabolism; Chloroalkane and chloroalkene degradation; Naphthalene degradation; Glyoxylate and dicarboxylate metabolism; Propanoate metabolism; Butanoate metabolism; One carbon pool by folate; Methane metabolism; Carbon fixation by Calvin cycle; Other carbon fixation pathways; Thiamine metabolism; Riboflavin metabolism; Vitamin B6 metabolism; Nicotinate and nicotinamide metabolism; Pantothenate and CoA biosynthesis; Biotin metabolism; Lipoic acid metabolism; Folate biosynthesis; Terpenoid backbone biosynthesis; Nitrogen metabolism; Sulfur metabolism
